A KEGG organism pathway
Organism: Capnocytophaga sp. H2931 (Prokaryotes > Bacteria > Bacteroidota > Capnocytophaga)
Projected from a reference pathway through KEGG orthologs, so not all of it need apply to this organism.

Reactions
Nitrite => Ammonia. Ammonia + 2 H2O + 6 Ferricytochrome c <=> Nitrite + 6 Ferrocytochrome c + 6 H+ (R05712, EC 1.7.2.2). Catalysed by nitrite reductase (cytochrome c-552): CGC52_05365; cytochrome c nitrite reductase small subunit: nrfH (CGC52_05370).

This pathway is Nitrogen cycle - Capnocytophaga sp. H2931.
KEGG pathway capq01310
Class: Pathway map
